(5Z)-dodecenoate biosynthesis I in an organism or community that the file does not name
Subsystem of bin_006 (David-Lee86/min-com-choc), a genome-scale metabolic model of an organism or community that the file does not name. It holds 6 reactions and 9 genes.

1. (3R)-3-hydroxydecanoyl-[acyl-carrier protein] hydro-lyase
   a (3R)-3-hydroxydecanoyl-[acp] -> a (2E)-dec-2-enoyl-[acp] + H2O  (cytosol)
   Genes: (bin_006_contig64_402776_403231_+) or (bin_006_contig33_364781_365299_-)

2. FabM
   a (2E)-dec-2-enoyl-[acp] <-> a (3Z)-dec-3-enoyl-[acp]  (cytosol)
   Genes: bin_006_contig33_364781_365299_-

3. RXN0-2141
   a (3Z)-dec-3-enoyl-[acp] + a malonyl-[acp] + H+ -> a (5Z)-3-oxododec-5-enoyl-[acp] + a soluble [acyl-carrier protein] + CO2  (cytosol)
   Genes: (bin_006_contig33_461043_462284_+) or (bin_006_contig43_77740_78564_-) or (bin_006_contig33_457920_458225_+) or (bin_006_contig43_78582_78959_-) or (bin_006_contig33_458400_458876_+)

4. RXN0-2142
   a (5Z)-3-oxododec-5-enoyl-[acp] + NADPH + H+ -> a (3R,5Z)-3-hydroxydodec-5-enoyl-[acp] + NADP+  (cytosol)
   Genes: bin_006_contig33_459846_460571_+

5. RXN0-2144
   a (3R,5Z)-3-hydroxydodec-5-enoyl-[acp] -> H2O + a (2E,5Z)-dodeca-3,5-dienoyl-[acp]  (cytosol)
   Genes: (bin_006_contig64_402776_403231_+) or (bin_006_contig33_364781_365299_-)

6. RXN0-2145
   a (2E,5Z)-dodeca-3,5-dienoyl-[acp] + NADH + H+ -> NAD+ + a (5Z)-dodec-5-enoyl-[acp]  (cytosol)
   Genes: bin_006_contig54_104830_105618_-